Aflatoxin biosynthesis in Thermincola potens (strain JR)
Subsystem of Path2Models BMID000000141708, a genome-scale metabolic model of Thermincola potens (strain JR). It holds 1 reaction and 3 genes.
The model assigns no subsystems; reactions are grouped by the KEGG pathway of their KEGG reaction, so a group may be only a fragment of its pathway. Arrows are two-way because the pipeline did not curate directions.

reaction | equation | compartment | EC | gene rule | PMID
MNXR358_i: Acetyl-CoA:carbon-dioxide ligase (ADP-forming) | H(+) + malonyl-CoA(5-) + ADP + phosphate ⇌ acetyl-CoA(4-) + ATP + bicarbonate | intracellular | 6.4.1.2 | TherJR_1719 or TherJR_2327 or TherJR_2328 | -

Genes: TherJR_1719, TherJR_2327, TherJR_2328